Heme synthesis in Escherichia coli KTE102
Subsystem of AGORA2 Escherichia coli KTE102, a genome-scale metabolic model of Escherichia coli KTE102, version 2.01. It holds 9 reactions and 11 genes.

1. Ferrochelatase, Cytosol (FCLTc)
   Fe2+ + Protoporphyrin -> 2 H+ + Protoheme  (cytosol)
   Genes: A1WO_RS13990
   MetaNetX MNXR70157

2. Heme O synthase (HEMEOS), EC 2.5.1.-
   Farnesyl diphosphate + H2O + Protoheme -> Heme O + Diphosphate  (cytosol)
   Genes: A1WO_RS14220
   MetaNetX MNXR83103

3. glutamate-1-semialdehyde aminotransferase (G1SAT), EC 5.4.3.8
   L-Glutamate 1-semialdehyde <-> 5-Amino-4-oxopentanoate  (cytosol)
   Genes: A1WO_RS15200
   MetaNetX MNXR2422

4. Porphobilinogen Synthase (PPBNGS), EC 4.2.1.24
   2 5-Amino-4-oxopentanoate -> 2 H2O + H+ + Porphobilinogen  (cytosol)
   Genes: A1WO_RS14495
   Rhea 24067; KEGG R00036; MetaNetX MNXR103095

5. Hydroxymethylbilane Synthase (HMBS), EC 2.5.1.61, 4.3.1.8
   H2O + 4 Porphobilinogen -> Hydroxymethylbilane + 4 Ammonium  (cytosol)
   Genes: A1WO_RS19210
   Rhea 13188; KEGG R00084; MetaNetX MNXR100658

6. Uroporphyrinogen-Iii Synthase (UPP3S), EC 4.2.1.75
   Hydroxymethylbilane -> H2O + Uroporphyrinogen III  (cytosol)
   Genes: (WP_000026062.1 or A1WO_RS19215) or (A1WO_RS14650 or WP_001275861.1)
   KEGG R03165; MetaNetX MNXR105139

7. Uroporphyrinogen Decarboxylase (Uroporphyrinogen Iii) (UPPDC1), EC 4.1.1.37
   4 H+ + Uroporphyrinogen III -> 4 CO2 + Coproporphyrinogen III  (cytosol)
   Genes: A1WO_RS18265
   KEGG R03197; MetaNetX MNXR105140

8. Coproporphyrinogen Oxidase (O2 Required) (CPPPGO), EC 1.3.3.3
   Coproporphyrinogen III + 2 H+ + O2 -> 2 CO2 + 2 H2O + Protoporphyrinogen IX  (cytosol)
   Genes: A1WO_RS04095
   Rhea 18260; KEGG R03220; MetaNetX MNXR96880

9. uroporphyrinogen decarboxylase (uroporphyrinogen I) (UPPDC2b), EC 4.1.1.37
   UroporphyrinogenI + 4 H+ -> 4 CO2 + Coproporphyrinogen I  (cytosol)
   Genes: A1WO_RS18265
   MetaNetX MNXR5289